Dioxin degradation in Corynebacterium glutamicum (strain R)
Subsystem of Path2Models BMID000000141340, a genome-scale metabolic model of Corynebacterium glutamicum (strain R). It holds 3 reactions and 2 genes.
The model assigns no subsystems; reactions are grouped by the KEGG pathway of their KEGG reaction, so a group may be only a fragment of its pathway. Arrows are two-way because the pipeline did not curate directions.

reaction | equation | compartment | EC | gene rule | PMID
salicylate,NADH:oxygen oxidoreductase (1-hydroxylating, decarboxylating) | 2 H(+) + NADH(2-) + salicylate + dioxygen <-> CO(2) + catechol + H2O + NAD(+) | intracellular | 1.14.13.1 | cgR_2913 | -
4-Oxalocrotonate carboxy-lyase | H(+) + (3E)-2-oxohex-3-enedioate <-> CO(2) + 2-Hydroxy-2,4-pentadienoate | intracellular | 4.1.1.77 | - | -
acetaldehyde:NAD+ oxidoreductase (CoA-acetylating) | H(+) + NADH(2-) + acetyl-CoA(4-) <-> CoA + acetaldehyde + NAD(+) | intracellular | 1.2.1.10 | MetaCyc_GJBE_689_MONOMER | -